GCA_003315195.1 (dienerlab/2026_strain_course): inosine 5'-phosphate degradation
Organism: an organism or community that the file does not name
17 reactions and 2 genes.

- H2O + AMP → Phosphate + Adenosine in the cytosol. Adenosine 5'-monophosphate phosphohydrolase (EC 3.1.3.5), encoded by QNRV01000004_1_101. KEGG R00183; MetaNetX MNXR102037.
- H2O + CMP → Phosphate + Cytidine in the cytosol. Cytidine-5'-monophosphate phosphohydrolase (EC 3.1.3.5), encoded by QNRV01000004_1_101. KEGG R00511; MetaNetX MNXR102034.
- H2O + UMP → Phosphate + Uridine in the cytosol. Uridine 5'-monophosphate phosphohydrolase (EC 3.1.3.5), encoded by QNRV01000004_1_101. KEGG R00963; MetaNetX MNXR102032.
- H2O + IMP → Phosphate + Inosine in the cytosol. Inosine 5'-monophosphate phosphohydrolase (EC 3.1.3.5), encoded by QNRV01000004_1_101. KEGG R01126; MetaNetX MNXR102030.
- H2O + NAD + IMP ⇌ H+ + NADH + XMP in the cytosol. IMP:NAD+ oxidoreductase (EC 1.1.1.205), encoded by QNRV01000006_1_5. KEGG R01130; MetaNetX MNXR100830.
- H2O + XMP → Phosphate + Xanthosine in the cytosol. Xanthosine 5'-phosphate phosphohydrolase (EC 3.1.3.5), encoded by QNRV01000004_1_101. KEGG R02719; MetaNetX MNXR102029.
- H2O + GMP → Phosphate + Guanosine in the cytosol. Guanosine 5'-monophosphate phosphohydrolase (EC 3.1.3.5), encoded by QNRV01000004_1_101. KEGG R01227; MetaNetX MNXR100381.
- H2O + dTMP → Phosphate + Thymidine in the cytosol. Thymidylate 5'-phosphohydrolase (EC 3.1.3.5), encoded by QNRV01000004_1_101. KEGG R01569; MetaNetX MNXR102035.
- H2O + dCMP → Phosphate + Deoxycytidine in the cytosol. 2'-Deoxycytidine 5'-monophosphate phosphohydrolase (EC 3.1.3.5), encoded by QNRV01000004_1_101. KEGG R01664; MetaNetX MNXR102033.
- H2O + dGMP → Phosphate + Deoxyguanosine in the cytosol. 2'-Deoxyguanosine 5'-monophosphate phosphohydrolase (EC 3.1.3.5), encoded by QNRV01000004_1_101. KEGG R01968; MetaNetX MNXR102038.
- H2O + dAMP → Phosphate + Deoxyadenosine in the cytosol. 2'-Deoxyadenosine 5'-monophosphate phosphohydrolase (EC 3.1.3.5), encoded by QNRV01000004_1_101. KEGG R02088; MetaNetX MNXR102036.
- H2O + dUMP → Phosphate + Deoxyuridine in the cytosol. 2'-Deoxyuridine 5'-monophosphate phosphohydrolase (EC 3.1.3.5), encoded by QNRV01000004_1_101. KEGG R02102; MetaNetX MNXR102028.
- H2O + Nicotinamide ribonucleotide → Phosphate + N-Ribosylnicotinamide in the cytosol. Nicotinamide ribonucleotide phosphohydrolase (EC 3.1.3.5), encoded by QNRV01000004_1_101. KEGG R02323; MetaNetX MNXR101970.
- H2O + Nicotinate ribonucleotide → Phosphate + Nicotinate D-ribonucleoside in the cytosol. Nicotinate D-ribonucleotide phosphohydrolase (EC 3.1.3.5), encoded by QNRV01000004_1_101. KEGG R03346; MetaNetX MNXR102027.
- H2O + 5'-Ribonucleotide → Phosphate + H+ + Ribonucleoside in the cytosol. 5'-ribonucleotide phosphohydrolase (EC 3.1.3.5), encoded by QNRV01000004_1_101. KEGG R07297; MetaNetX MNXR110972.
- H2O + dIMP → Phosphate + Deoxyinosine in the cytosol. 5'-nucleotidase (dIMP) (EC 3.1.3.5), encoded by QNRV01000004_1_101.
- H2O + NAD + 6-Thioinosine 5'-monophosphate ⇌ H+ + NADH + 6-Thioxanthine 5'-monophosphate in the cytosol. 6-thioinosine 5'-monophosphate:NAD+ oxidoreductase (EC 1.1.1.205), encoded by QNRV01000006_1_5. KEGG R08240; MetaNetX MNXR95106.